De Novo Triacylglycerol Biosynthesis TG(14:0/22:6(4Z,7Z,10Z,13Z,16Z,19Z)/20:1(11Z)) (SMP0016907, PW017782)

Organism: Homo sapiens
Category: Metabolite Pathway / Metabolic

Summary
A triglyceride (TG, triacylglycerol, TAG, or triacylglyceride) is an ester derived from glycerol and three fatty acids. Triglycerides are the main constituents of body fat in humans and other animals, as well as vegetable fat. They are also present in the blood to enable the bidirectional transference of adipose fat and blood glucose from the liver, and are a major component of human skin oils. (Wikipedia) De novo biosynthesis of triglycerides is also known as the phosphatidic acid pathway, and it is mainly associated with the liver and adipose tissue. All membrane-localized enzymes are coloured dark green in the image. First, dihydroxyacetone phosphate (or glycerone phosphate) from glycolysis is used by the cytosolic enzyme glycerol-3-phosphate dehydrogenase [NAD(+)] to synthesize sn-glycerol 3-phosphate. Second, the mitochondrial outer membrane enzyme glycerol-3-phosphate acyltransferase esterifies an acyl-group to the sn-1 position of sn-glycerol 3-phosphate to form 1-acyl-sn-glycerol 3-phosphate (lysophosphatidic acid or LPA). The next three steps are localized to the endoplasmic reticulum membrane. The enzyme 1-acyl-sn-glycerol-3-phosphate acyltransferase converts LPA into phosphatidic acid (1,2-diacyl-sn-glycerol 3-phosphate) by esterifying an acyl-group to the sn-2 position of the glycerol backbone. Next, magnesium-dependent phosphatidate phosphatase catalyzes the conversion of phosphatidic acid into diacylglycerol. Last, the enzyme diacylglycerol O-acyltransferase synthesizes triacylglycerol from diacylglycerol and a fatty acyl-CoA.

Reactions
1. NADH + Dihydroxyacetone phosphate + Hydrogen Ion => NAD + Glycerol 3-phosphate; enzyme: Glycerol-3-phosphate dehydrogenase [NAD(+)], cytoplasmic (GPD1)
2. Tetradecanoyl-CoA + Glycerol 3-phosphate => Coenzyme A + LPA(14:0/0:0); enzyme: Glycerol-3-phosphate acyltransferase 1, mitochondrial (GPAM)
3. Docosahexaenoyl-CoA + LPA(14:0/0:0) => Coenzyme A + PA(14:0/22:6(4Z,7Z,10Z,13Z,16Z,19Z)); enzyme: 1-acyl-sn-glycerol-3-phosphate acyltransferase alpha (AGPAT1)
4. Water + PA(14:0/22:6(4Z,7Z,10Z,13Z,16Z,19Z)) => DG(14:0/22:6(4Z,7Z,10Z,13Z,16Z,19Z)/0:0) + Phosphate; enzyme: Phosphatidate phosphatase LPIN1 (LPIN1)
5. Gondoyl-CoA + DG(14:0/22:6(4Z,7Z,10Z,13Z,16Z,19Z)/0:0) => Coenzyme A + TG(14:0/22:6(4Z,7Z,10Z,13Z,16Z,19Z)/20:1(11Z)); enzyme: Diacylglycerol O-acyltransferase 1 (DGAT1)

Linked pathways
Glycolysis via Dihydroxyacetone phosphate

Proteins
Glycerol-3-phosphate acyltransferase 1, mitochondrial (GPAM, Q9HCL2); Glycerol-3-phosphate dehydrogenase [NAD(+)], cytoplasmic (GPD1, P21695); 1-acyl-sn-glycerol-3-phosphate acyltransferase alpha (AGPAT1, Q99943); Diacylglycerol O-acyltransferase 1 (DGAT1, O75907); Phosphatidate phosphatase LPIN1 (LPIN1, Q14693)

Metabolites
Coenzyme A; DG(14:0/22:6(4Z,7Z,10Z,13Z,16Z,19Z)/0:0); Dihydroxyacetone phosphate; Docosahexaenoyl-CoA; Glycerol 3-phosphate; Gondoyl-CoA; Hydrogen Ion; LPA(14:0/0:0); NAD; NADH; PA(14:0/22:6(4Z,7Z,10Z,13Z,16Z,19Z)); Phosphate; TG(14:0/22:6(4Z,7Z,10Z,13Z,16Z,19Z)/20:1(11Z)); Tetradecanoyl-CoA; Water

References
PMID 18238778, PMID 21873652, PMID 16214399, PMID 8944226, PMID 24549054, PMID 7772607, PMID 14702039, PMID 17974005